Alcanivorax-pacificus (paromita98/RECONSTRUCTION-OF-GENOME-SCALE-METABOLIC-MODEL): pyruvate fermentation to (R)-acetoin II
Organism: Isoalcanivorax pacificus
7 reactions and 3 genes.

- H+ + 2 Pyruvate -> CO2 + ALCTT in the cytosol. pyruvate:pyruvate acetaldehydetransferase (decarboxylating) (EC 2.2.1.6, 4.1.3.18), encoded by (NZ_CP004387_1_1315113_1313485 or NZ_CP004387_1_705470_707179) and NZ_CP004387_1_707182_707664.
- ALCTT + TPP <-> Pyruvate + 2-Hydroxyethyl-ThPP in the cytosol. 2-Acetolactate pyruvate-lyase (carboxylating) (EC 2.2.1.6, 4.1.3.18), encoded by (NZ_CP004387_1_1315113_1313485 or NZ_CP004387_1_705470_707179) and NZ_CP004387_1_707182_707664.
- H+ + Pyruvate + TPP -> CO2 + 2-Hydroxyethyl-ThPP in the cytosol. pyruvate:thiamin diphosphate acetaldehydetransferase (decarboxylating) (EC 1.2.4.1), encoded by (NZ_CP004387_1_1315113_1313485 or NZ_CP004387_1_705470_707179) and NZ_CP004387_1_707182_707664.
- 2-Hydroxyethyl-ThPP + 2-Oxobutyrate <-> TPP + 2-Aceto-2-hydroxybutanoate in the cytosol. (S)-2-Aceto-2-hydroxybutanoate pyruvate-lyase (carboxylating) (EC 2.2.1.6, 4.1.3.18), encoded by (NZ_CP004387_1_1315113_1313485 or NZ_CP004387_1_705470_707179) and NZ_CP004387_1_707182_707664.
- TPP + (2S)-2-hydroxy-2-methyl-3-oxobutanoate <-> Pyruvate + 2-Hydroxyethyl-ThPP in the cytosol. (S)-2-Acetolactate pyruvate-lyase (carboxylating) (EC 2.2.1.6, 4.1.3.18), encoded by (NZ_CP004387_1_1315113_1313485 or NZ_CP004387_1_705470_707179) and NZ_CP004387_1_707182_707664.
- H+ + Pyruvate + 2-Oxobutyrate -> CO2 + 2-Aceto-2-hydroxybutanoate in the cytosol. pyruvate:2-oxobutanoate acetaldehydetransferase (decarboxylating) (EC 2.2.1.6, 4.1.3.18), encoded by (NZ_CP004387_1_1315113_1313485 or NZ_CP004387_1_705470_707179) and NZ_CP004387_1_707182_707664.
- H+ + 2 Pyruvate -> CO2 + (2S)-2-hydroxy-2-methyl-3-oxobutanoate in the cytosol. pyruvate:pyruvate acetaldehydetransferase (decarboxylating) (EC 2.2.1.6, 4.1.3.18), encoded by (NZ_CP004387_1_1315113_1313485 or NZ_CP004387_1_705470_707179) and NZ_CP004387_1_707182_707664.